One subsystem of Path2Models BMID000000141858, a genome-scale metabolic model of Bifidobacterium animalis subsp. lactis CNCM I-2494: 3 reactions and 2 genes.
The model assigns no subsystems; reactions are grouped by the KEGG pathway of their KEGG reaction, so a group may be only a fragment of its pathway. Arrows are two-way because the pipeline did not curate directions.

- H(+) + NADH(2-) + trans-3-Chloroallyl aldehyde <=> 3-chloroprop-2-en-1-ol + NAD(+) in the intracellular. trans-3-Chloro-2-propene-1-ol:NAD+ oxidoreductase (EC 1.1.1.1), encoded by BALAC2494_00754. KEGG R05233.
- H(+) + NADH(2-) + cis-3-Chloroallyl aldehyde <=> cis-3-chloroprop-2-en-1-ol + NAD(+) in the intracellular. cis-3-chloro-2-propene-1-ol:NAD+ oxidoreductase (EC 1.1.1.1), encoded by BALAC2494_00754. KEGG R05234.
- H(+) + glycolate + Cl(-) <=> chloroacetate + H2O in the intracellular. Chloroacetic acid halidohydrolase (EC 3.8.1.10, 3.8.1.2, 3.8.1.3, 3.8.1.9), encoded by BALAC2494_00642. KEGG R05287.

Subsystem: Chloroalkane and chloroalkene degradation